One subsystem of AGORA2 Lactobacillus delbrueckii subsp bulgaricus ATCC 11842, a genome-scale metabolic model of Lactobacillus delbrueckii subsp bulgaricus ATCC 11842, version 2.01: 20 reactions and 17 genes.
Reactions are grouped by the subsystem they have in other AGORA2 strains.

reaction | equation | compartment | EC | gene rule | PMID
alkaline phosphatase (Dihydroneopterin) | 7,8-dihydroneopterin 3-triphosphate(4-) + 3 H2O => Dihydroneopterin + 2 H+ + 3 phosphate | cytoplasm | 3.1.3.1 | 390333.10.peg.32 | -
dihydroneopterin aldolase | Dihydroneopterin => 2-Amino-4-hydroxy-6-hydroxymethyl-7,8-dihydropteridine + glycolaldehyde | cytoplasm | 4.1.2.25 | 390333.7.220_7.peg | -
dihydropteroate synthase | 2-Amino-4-hydroxy-6-hydroxymethyl-7,8-dihydropteridine + 4-Aminobenzoate => Dihydropteroate + H2O | cytoplasm | 2.5.1.15 | 390333.10.peg.226 | -
dihydrofolate synthase | ATP + Dihydropteroate + L-glutamate => ADP + 7,8-Dihydrofolate + H+ + phosphate | cytoplasm | 6.3.2.12 | 390333.7.222_11_19.peg or 390333.7.674_11_19.peg | -
dihydrofolate reductase | 7,8-Dihydrofolate + NADP+ <=> Folate + NADPH | cytoplasm | 1.5.1.3 | 390333.10.peg.742 | -
Dihydrofolate Reductase | 7,8-Dihydrofolate + H+ + NADPH <=> NADP+ + 5,6,7,8-Tetrahydrofolate | cytoplasm | 1.5.1.3 | 390333.7.735_12.peg | -
TetrahydrofolateL-glutamate gamma-ligase (ADP-forming) | ATP + L-glutamate + 5,6,7,8-Tetrahydrofolate => ADP + H+ + phosphate + Tetrahydrofolyl-[Glu](2) | cytoplasm | 6.3.2.17 | 390333.7.222_11_19.peg or 390333.7.674_11_19.peg | -
Formate-Tetrahydrofolate Ligase | ATP + Formate + 5,6,7,8-Tetrahydrofolate => 10-Formyltetrahydrofolate + ADP + phosphate | cytoplasm | 6.3.2.17 | 390333.10.peg.940 | -
Folylpolyglutamate Synthetase (10Fthf) | 10-Formyltetrahydrofolate + ATP + 4 L-glutamate => 10-formyltetrahydrofolate-[Glu](5) + ADP + 3 H2O + H+ + phosphate | cytoplasm | 6.3.2.17 | (390333.10.peg.680 or 390333.10.peg.225) and (390333.10.peg.680 or 390333.10.peg.225) | -
Methenyltetrahydrofolate Cyclohydrolase | H2O + 5,10-Methenyltetrahydrofolate <=> 10-Formyltetrahydrofolate + H+ | cytoplasm | 3.5.4.9 | (390333.10.peg.1307 and 390333.10.peg.1307) or 390333.10.peg.940 | -
2-amino-4-hydroxy-6-hydroxymethyldihydropteridine diphosphokinase | 2-Amino-4-hydroxy-6-hydroxymethyl-7,8-dihydropteridine + ATP => 2-Amino-4-hydroxy-6-hydroxymethyl-7,8-dihydropteridine diphosphate + AMP + H+ | cytoplasm | 2.7.6.3 | 390333.7.221_1.peg | -
dihydropteroate synthase | 2-Amino-4-hydroxy-6-hydroxymethyl-7,8-dihydropteridine diphosphate + 4-Aminobenzoate => Dihydropteroate + Diphosphate | cytoplasm | 2.5.1.15 | 390333.7.223.peg | -
Meso-diaminopimelate D-dehydrogenase | meso-2,6-Diaminoheptanedioate + H2O + NADP+ <=> H+ + L-2-Amino-6-oxopimelate + NADPH + Ammonium | cytoplasm | 1.4.1.16 | 390333.7.1124.peg | -
5-Formethyltetrahydrofolate Cyclo-Ligase | 5-formyltetrahydrofolate(2-) + ATP => ADP + 5,10-Methenyltetrahydrofolate + phosphate | cytoplasm | 6.3.3.2 | 390333.10.peg.1359 or 390333.10.peg.1360 | -
Methylenetetrahydrofolate Dehydrogenase (NADP) | 5,10-Methylenetetrahydrofolate + NADP+ <=> 5,10-Methenyltetrahydrofolate + NADPH | cytoplasm | 1.5.1.5 | 390333.10.peg.1307 and 390333.10.peg.1307 | -
GTP 7, 8-8, 9-Dihydrolase | GTP + H2O => Formamidopyrimidine nucleoside triphosphate | cytoplasm | 3.5.4.16 | 390333.10.peg.224 | -
Formamidopyrimidine Nucleoside Triphosphate 7, 8-8, 9-Dihydrolase | Formamidopyrimidine nucleoside triphosphate + H2O => 2,5-Diaminopyrimidine nucleoside triphosphate + Formate + H+ | cytoplasm | 3.5.4.16 | 390333.10.peg.224 | -
GTP 7, 8-8, 9-Dihydrolase | 2,5-Diaminopyrimidine nucleoside triphosphate => 2,5-Diamino-6-(5-triphosphoryl-3,4-trihydroxy-2-oxopentyl)- amino-4-oxopyrimidine | cytoplasm | 3.5.4.16 | 390333.10.peg.224 | -
2-Amino-4-Hydroxy-6- (Erythro-1, 2, 3-Trihydroxypropyl) Dihydropteridine Triphosphate 7, 8-8, 9-Dihydrolase | 7,8-dihydroneopterin 3-triphosphate(4-) + H2O => 2,5-Diamino-6-(5-triphosphoryl-3,4-trihydroxy-2-oxopentyl)- amino-4-oxopyrimidine | cytoplasm | 3.5.4.16 | 390333.10.peg.224 | -
5-Methyltetrahydrofolate:NAD+ Oxidoreductase / Ec:1.5.1.20 | 5-Methyltetrahydrofolate + NAD+ <=> 2 H+ + 5,10-Methylenetetrahydrofolate + NADH | cytoplasm | 1.5.1.20 | - | -

Genes: 390333.10.peg.32, 390333.7.1124.peg, 390333.10.peg.742, 390333.7.735_12.peg, 390333.7.222_11_19.peg, 390333.7.674_11_19.peg, 390333.7.220_7.peg, 390333.10.peg.226, 390333.7.223.peg, 390333.10.peg.680, 390333.10.peg.225, 390333.10.peg.1359, 390333.10.peg.1360, 390333.10.peg.940, 390333.7.221_1.peg, 390333.10.peg.1307, 390333.10.peg.224

Subsystem: Folate metabolism